31800 (SBRG/Pseudomonas_putida_GEMs): Amino Acid Metabolism
Organism: an organism or community that the file does not name
11 reactions and 7 genes.
The model file names no subsystems; reactions are grouped by the subsystem or pathway that their identifiers have in BiGG, VMH, KEGG or MetaCyc, so a group may be only a fragment of its pathway.

1. carboxyspermidine dehydrogenase, EC 1.5.1.43
   L-Aspartate 4-semialdehyde + H+ + NADPH + Putrescine -> Carboxyspermidine + H2O + NADP+  (cytosol)
   Genes: PP_2928

2. carboxynorspermidine decarboxylase, EC 4.1.1, 4.1.1.96
   Carboxyspermidine + H+ -> CO2 + Spermidine  (cytosol)
   Genes: PP_2929

3. Citramalate dehydratase
   Citramalate <-> Citraconate + H2O  (cytosol)
   Genes: leuC and leuD
   MetaNetX MNXR96729

4. 3-methylmalate hydratase, EC 4.2.1.35
   Citraconate + H2O <-> D-erythro-3-Methylmalate  (cytosol)
   Genes: leuC and leuD
   Rhea 42424, 42425; KEGG R03898; MetaNetX MNXR96730

5. 3-methylmalate dehydrogenase, EC 1.1.1
   NAD+ + D-erythro-3-Methylmalate -> 2-methyl-3-oxosuccinate + H+ + NADH  (cytosol)
   Genes: leuB
   Rhea 25765, 25764; MetaNetX MNXR94921

6. 2-methyl-3-oxosuccinate decarboxylation, EC 4.1.1.3
   2-methyl-3-oxosuccinate + H+ -> 2-Oxobutanoate + CO2  (cytosol)
   Genes: none (spontaneous)
   Rhea 25770, 25769; MetaNetX MNXR101704

7. Aminopeptidase
   L-alanylglycine + H2O <-> L-Alanine + Glycine  (cytosol)
   Genes: USA300HOU_RS08170

8. Aminopeptidase
   Gly asp L + H2O <-> L-Aspartate + Glycine  (cytosol)
   Genes: USA300HOU_RS08170

9. Aminopeptidase
   Gly glu L + H2O <-> L-Glutamate + Glycine  (cytosol)
   Genes: USA300HOU_RS08170

10. Phenylacetate-CoA ligase (hydroxyphenylacetate), EC 6.2.1.-
   4-Hydroxyphenylacetate + ATP + CoA -> AMP + 4 Hydroxyphenylacetyl CoA + Diphosphate  (cytosol)
   Genes: 31800_01649

11. Aminopeptidase
   Gly pro L + H2O -> Glycine + H+ + L-Proline  (cytosol)

Genes: PP_2929, PP_2928, leuC, leuD, leuB, USA300HOU_RS08170, 31800_01649